2702.343 (emmamglass/Gardnerella_Pangenome): Purine metabolism
Organism: Gardnerella vaginalis
66 reactions and 73 genes.
The model file names no subsystems; reactions are grouped by the subsystem or pathway that their identifiers have in BiGG, VMH, KEGG or MetaCyc, so a group may be only a fragment of its pathway.
Gene identifiers with a prefix, such as mrb:Mrub_2285, appear to be sequence matches in KEGG and can belong to other species.

1. Deoxyadenosine 5'-Triphosphate:Dna Deoxynucleotidyltransferase (Dna-Directed) (rxn05816_c), EC 2.7.7.7
   PPi -> dATP  (cytosol)
   Genes: mrb:Mrub_2285 or acg:AWM71_02820 or gvg:HMPREF0421_21184 or gvh:HMPREF9231_0991 or sti:Sthe_0940 or gvh:HMPREF9231_0002 or gvg:HMPREF0421_20519 or gvh:HMPREF9231_1282 or gvh:HMPREF9231_1326 or ptn:PTRA_a2433 or gvh:HMPREF9231_0826 or sphd:HY78_02190 or hho:HydHO_0530

2. dATP:pyruvate 2-O-phosphotransferase (rxn35439_c), EC 2.7.1.40
   dADP + Phosphoenolpyruvate + H+ <-> Pyruvate + dATP  (cytosol)
   Genes: gvg:HMPREF0421_20976

3. GTP:pyruvate 2-O-phosphotransferase (rxn35442_c), EC 2.7.1.40
   GDP + Phosphoenolpyruvate + H+ <-> Pyruvate + GTP  (cytosol)
   Genes: gvg:HMPREF0421_20976

4. dATP:pyruvate O2-phosphotransferase (rxn35430_c), EC 2.7.1.40
   dGDP + Phosphoenolpyruvate + H+ <-> Pyruvate + dGTP  (cytosol)
   Genes: gvg:HMPREF0421_20976

5. dGTP triphosphohydrolase (rxn01352_c), EC 3.1.5.1
   H2O + dGTP <-> Deoxyguanosine + Triphosphate + H+  (cytosol)
   Genes: gvg:HMPREF0421_20910

6. 2'-Deoxyguanosine 5'-triphosphate diphosphohydrolase (rxn32974_c), EC 3.6.1.-, 3.6.1.19
   H2O + dGTP -> dGMP + PPi + 2 H+  (cytosol)
   Genes: cst:CLOST_0588 or gvh:HMPREF9231_1158

7. 2'-Deoxyguanosine 5'-monophosphate phosphohydrolase (rxn32378_c), EC 3.1.3.5
   H2O + dGMP -> Phosphate + Deoxyguanosine  (cytosol)
   Genes: bih:BIP78_1623

8. Dgmp Phosphotransferase (rxn32939_c), EC 2.7.4.12, 2.7.4.8
   ATP + H+ + dGMP <-> ADP + dGDP  (cytosol)
   Genes: gvg:HMPREF0421_20760

9. 2'-Deoxyguanosine 5'-diphosphate:oxidized-thioredoxin (rxn30429_c), EC 1.17.4.1
   GDP + trdrd <-> H2O + dGDP + trdox  (cytosol)
   Genes: mev:Metev_0772 or jpo:G7058_09485 or gvg:HMPREF0421_21333 or gvh:HMPREF9231_0189

10. 2'-Deoxyadenosine 5'-diphosphate:oxidized-thioredoxin (rxn30428_c), EC 1.17.4.1
   ADP + trdrd <-> H2O + dADP + trdox  (cytosol)
   Genes: mev:Metev_0772 or jpo:G7058_09485 or gvg:HMPREF0421_21333 or gvh:HMPREF9231_0189

11. Atp:Damp Phosphotransferase (rxn32473_c), EC 2.7.4.11, 2.7.4.3
   dAMP + ATP + H+ <-> ADP + dADP  (cytosol)
   Genes: gvg:HMPREF0421_21262

12. Deoxyguanosine 5'-Triphosphate:Dna Deoxynucleotidyltransferase (Dna-Directed) (rxn05817_c), EC 2.7.7.7
   PPi -> dGTP  (cytosol)
   Genes: mrb:Mrub_2285 or acg:AWM71_02820 or gvg:HMPREF0421_21184 or gvh:HMPREF9231_0991 or sti:Sthe_0940 or gvh:HMPREF9231_0002 or gvg:HMPREF0421_20519 or gvh:HMPREF9231_1282 or gvh:HMPREF9231_1326 or ptn:PTRA_a2433 or gvh:HMPREF9231_0826 or sphd:HY78_02190 or hho:HydHO_0530

13. AMP polynucleotidylexotransferase (rxn38266_c), EC 2.7.7.19, 2.7.7.48, 2.7.7.6
   PPi -> ATP  (cytosol)
   Genes: gvg:HMPREF0421_21209 or gvh:HMPREF9231_0803 or gvg:HMPREF0421_21258 or gvh:HMPREF9231_0331

14. Gtp:Rna Guanylyltransferase (Dna-Directed) (rxn05846_c), EC 2.7.7.48, 2.7.7.6
   PPi -> GTP  (cytosol)
   Genes: gvg:HMPREF0421_21209 or gvh:HMPREF9231_0803 or gvg:HMPREF0421_21258 or gvh:HMPREF9231_0331

15. Adenylate Cyclase, Nucleus (rxn35429_c), EC 4.6.1.1
   ATP -> cAMP + PPi + H+  (cytosol)
   Genes: ter:Tery_3412 or teh:GKE56_07695 or arp:NIES39_A07050 or aba:Acid345_2395

16. Guanylate Cyclase, Nucleus (rxn35443_c), EC 4.6.1.1, 4.6.1.2
   GTP -> cGMP + PPi + H+  (cytosol)
   Genes: ter:Tery_3412 or teh:GKE56_07695 or arp:NIES39_A07050 or aba:Acid345_2395

17. Gtp Diphosphokinase (rxn33193_c), EC 2.7.6.5
   ATP + GTP <-> Guanosine 5'-triphosphate,3'-diphosphate + AMP + 2 H+  (cytosol)
   Genes: gvg:HMPREF0421_21112 or gvh:HMPREF9231_0300 or gvh:HMPREF9231_0928

18. Guanosine-5'-Triphosphate,3'-Diphosphate Pyrophosphatase (rxn33412_c), EC 3.6.1.11, 3.6.1.40
   H2O + Guanosine 5'-triphosphate,3'-diphosphate -> Guanosine 3',5'-bis(diphosphate) + Phosphate + H+  (cytosol)
   Genes: gvg:HMPREF0421_20721

19. Guanosine-3',5'-bis(diphosphate) 3'-pyrophosphohydrolase (rxn33062_c), EC 3.1.7.2
   H2O + Guanosine 3',5'-bis(diphosphate) -> PPi + GDP  (cytosol)
   Genes: gvh:HMPREF9231_0928

20. Adenylokinase (rxn27685_c), EC 2.7.4.3
   ATP + AMP + H+ <-> 2 ADP  (cytosol)
   Genes: gvg:HMPREF0421_21262

21. Sulfate Adenylyltransferase (rxn33490_c), EC 2.7.7.4
   APS + PPi -> ATP + Sulfate  (cytosol)
   Genes: pmob:HG718_01310 or azt:TSH58p_03810 or gak:X907_0578 or abq:ABAZ39_06030 or rpe:RPE_1761

22. Adenylylsulfate Kinase (rxn27688_c), EC 2.7.1.25
   ATP + APS <-> 3-phosphoadenylylsulfate + ADP + H+  (cytosol)
   Genes: pmob:HG718_01310 or azt:TSH58p_03810 or gak:X907_0578 or abq:ABAZ39_06030 or rpe:RPE_1761

23. 3.6.4.9-RXN (rxn38233_c), EC 3.6.1.15, 3.6.1.3, 3.6.1.5
   H2O + ATP -> ADP + Phosphate + H+  (cytosol)
   Genes: cben:EG339_12470 or cki:Calkr_2296 or cmq:B840_02390

24. 2'-Deoxyinosine-5'-triphosphate pyrophosphohydrolase (rxn02518_c), EC 3.6.1.-, 3.6.1.19
   dITP + H2O -> dIMP + PPi + 2 H+  (cytosol)
   Genes: cst:CLOST_0588 or gvh:HMPREF9231_1158

25. GTP diphosphohydrolase (diphosphate-forming) (rxn33568_c), EC 3.6.1.19, 3.6.1.8
   H2O + GTP -> PPi + 2 H+ + GMP  (cytosol)
   Genes: cst:CLOST_0588 or gvh:HMPREF9231_1158

26. 5'-AMP nucleotidase (rxn30908_c), EC 3.1.3.5
   H2O + GMP <-> Phosphate + Guanosine  (cytosol)
   Genes: bih:BIP78_1623

27. Guanosine ribohydrolase (rxn15229_c), EC 3.2.2.1
   Guanosine + H2O <-> Guanine + beta-D-Ribofuranose  (cytosol)
   Genes: gvg:HMPREF0421_20900 or tta:Theth_1215 or gvh:HMPREF9231_1032 or gvg:HMPREF0421_21146

28. Diphosphate 5-Phospho-Alpha-D-Ribosyltransferase (rxn32386_c), EC 2.4.2.22, 2.4.2.7, 2.4.2.8
   PRPP + Guanine -> GMP + PPi + H+  (cytosol)
   Genes: gvh:HMPREF9231_0433 or gvg:HMPREF0421_20854 or gvg:HMPREF0421_20441 or syf:Synpcc7942_2454

29. Guanylate Kinase (rxn32176_c), EC 2.7.4.8
   ATP + H+ + GMP <-> ADP + GDP  (cytosol)
   Genes: gvg:HMPREF0421_20760

30. Inosinase (rxn37600_c), EC 3.2.2.1, 3.2.2.2
   Inosine + H2O <-> HYXN + beta-D-Ribofuranose  (cytosol)
   Genes: gvg:HMPREF0421_20900 or tta:Theth_1215 or gvh:HMPREF9231_1032 or gvg:HMPREF0421_21146

31. Hypoxanthine Phosphoribosyltransferase (rxn32969_c), EC 2.4.2.8
   PRPP + HYXN -> PPi + H+ + IMP  (cytosol)
   Genes: gvg:HMPREF0421_20441

32. IMP dehydrogenase (rxn27944_c), EC 1.1.1.205
   IMP + H2O + NAD <-> NADH + H+ + XMP  (cytosol)
   Genes: gvg:HMPREF0421_20943 or gvg:HMPREF0421_20803

33. Gmp Synthetase (rxn27919_c), EC 6.3.4.1, 6.3.5.2
   ATP + NH3 + XMP -> PPi + AMP + 3 H+ + GMP  (cytosol)
   Genes: gvh:HMPREF9231_0973

34. GMP synthase (rxn38134_c), EC 6.3.5.2
   H2O + ATP + L-Glutamine + XMP -> PPi + AMP + L-Glutamate + 3 H+ + GMP  (cytosol)
   Genes: gvh:HMPREF9231_0973

35. Xanthosine 5'-Phosphate Phosphohydrolase (rxn33762_c), EC 3.1.3.5
   H2O + XMP -> Phosphate + Xanthosine  (cytosol)
   Genes: bih:BIP78_1623

36. RXN0-363 (rxn32246_c), EC 3.2.2.1, 3.2.2.8
   Xanthosine + H2O <-> D-Ribose + XAN  (cytosol)
   Genes: gvg:HMPREF0421_20900 or tta:Theth_1215 or gvh:HMPREF9231_1032 or gvg:HMPREF0421_21146

37. Xmp:Pyrophosphate Phosphoribosyltransferase (rxn33365_c), EC 2.4.2.22, 2.4.2.8
   XAN + PRPP -> XMP + PPi + H+  (cytosol)
   Genes: gvh:HMPREF9231_0433 or gvg:HMPREF0421_20441

38. ADENYLOSUCCINATE-SYNTHASE-RXN (rxn27686_c), EC 6.3.4.4
   GTP + L-Aspartate + IMP -> Adenylosuccinate + Phosphate + GDP + 2 H+  (cytosol)
   Genes: gvg:HMPREF0421_20055

39. 6-N-(1,2-dicarboxyethyl)AMP AMP-lyase (rxn27708_c), EC 4.3.2.2
   Adenylosuccinate <-> AMP + Fumarate  (cytosol)
   Genes: gvh:HMPREF9231_0908

40. 6-N-(1,2-Dicarboxyethyl)Amp Amp-Lyase (rxn35698_c), EC 4.3.2.2
   SAICAR <-> Fumarate + AICAR  (cytosol)
   Genes: gvh:HMPREF9231_0908

41. 10-Formyltetrahydrofolate:5'-phosphoribosyl-5-amino-4- (rxn27692_c), EC 2.1.2.3
   10-Formyltetrahydrofolate + AICAR <-> FAICAR + Tetrahydrofolate  (cytosol)
   Genes: gvh:HMPREF9231_0718

42. Phosphoribosylglycinamide Formyltransferase (rxn32750_c), EC 2.1.2.2
   10-Formyltetrahydrofolate + GAR <-> H+ + Tetrahydrofolate + N-Formyl-GAR  (cytosol)
   Genes: gvh:HMPREF9231_0696

43. Phosphoribosylformylglycinamidine Synthase (rxn32174_c), EC 6.3.5.3
   H2O + ATP + L-Glutamine + N-Formyl-GAR -> ADP + Phosphate + L-Glutamate + H+ + 5'-Phosphoribosylformylglycinamidine  (cytosol)
   Genes: gvh:HMPREF9231_0694

44. Phosphoribosylformylglycinamidine Cyclo-Ligase (rxn32851_c), EC 6.3.3.1
   5'-Phosphoribosylformylglycinamidine + ATP <-> AIR + ADP + Phosphate + H+  (cytosol)
   Genes: ruk:A4V00_16220 or gvh:HMPREF9231_0692 or erm:EYR00_11420 or clt:CM240_2724

45. 5-Amino-1-(5-Phospho-D-Ribosyl)Imidazole:Carbon-Dioxide Ligase (Adp-Forming) (rxn05114_c), EC 6.3.4.18
   ATP + H2CO3 + AIR -> 5-phosphoribosyl-5-carboxyaminoimidazole + ADP + Phosphate + 2 H+  (cytosol)
   Genes: gvg:HMPREF0421_20882

46. IMP 1,2-hydrolase (decyclizing) (rxn30710_c), EC 2.1.2.3, 3.5.4.10
   FAICAR -> H2O + IMP  (cytosol)
   Genes: gvh:HMPREF9231_0718

47. 5'-AMP nucleotidase (rxn30907_c), EC 3.1.3.5, 3.1.3.99
   H2O + IMP <-> Phosphate + Inosine  (cytosol)
   Genes: bih:BIP78_1623

48. N-Ribosyladenine Ribohydrolase (rxn37586_c), EC 3.2.2.1, 3.2.2.7
   Adenosine + H2O <-> Adenine + beta-D-Ribofuranose  (cytosol)
   Genes: gvg:HMPREF0421_20900 or tta:Theth_1215 or gvh:HMPREF9231_1032 or gvg:HMPREF0421_21146

49. ADENPRIBOSYLTRAN-RXN (rxn38024_c), EC 2.4.2.7, 2.4.2.8
   PRPP + Adenine -> PPi + AMP + H+  (cytosol)
   Genes: gvg:HMPREF0421_20854 or gvg:HMPREF0421_20441 or syf:Synpcc7942_2454

50. Amp Phosphoribohydrolase (rxn15018_c), EC 3.2.2.4
   H2O + AMP <-> alpha-D-Ribose 5-phosphate + Adenine  (cytosol)
   Genes: prag:EKN56_03970

51. Inosine 5'-triphosphate pyrophosphohydrolase (rxn32148_c), EC 3.6.1.-, 3.6.1.19, 3.6.1.8
   ITP + H2O -> PPi + 2 H+ + IMP  (cytosol)
   Genes: cst:CLOST_0588 or gvh:HMPREF9231_1158

52. 1-(5'-Phosphoribosyl)-5-Amino-4-Imidazolecarboxamide:Pyrophosphate Phosphoribosyltransferase (rxn03039_c), EC 2.4.2.7
   5-Amino-4-imidazolecarboxyamide + PRPP -> AICAR + PPi + H+  (cytosol)
   Genes: gvg:HMPREF0421_20854 or syf:Synpcc7942_2454

53. Glutamine Ribosylpyrophosphate 5-Phosphate Amidotransferase (rxn28100_c), EC 2.4.2.14
   H2O + L-Glutamine + PRPP -> 5-Phosphoribosylamine + PPi + L-Glutamate + H+  (cytosol)
   Genes: gvg:HMPREF0421_20875

54. Phosphoribosylglycinamide Synthetase (rxn27916_c), EC 6.3.4.13
   ATP + Glycine + 5-Phosphoribosylamine -> ADP + Phosphate + H+ + GAR  (cytosol)
   Genes: gvg:HMPREF0421_20877

55. 5-carboxyamino-1-(5-phospho-D-ribosyl)imidazole carboxymutase (rxn05115_c), EC 5.4.99.18
   5'-Phosphoribosyl-4-carboxy-5-aminoimidazole -> H+ + 5-phosphoribosyl-5-carboxyaminoimidazole  (cytosol)
   Genes: gvg:HMPREF0421_20883

56. P1,P4-Bis(5'-nucleosyl)-tetraphosphate nucleotidohydrolase (rxn02020_c), EC 3.6.1.17
   XppppX + H2O -> H+ + XMP + XTP  (cytosol)
   Genes: pas:Pars_2202

57. XTP pyrophosphohydrolase (rxn01962_c), EC 3.6.1.-, 3.6.1.19, 3.6.1.66
   XTP + H2O -> PPi + 2 H+ + XMP  (cytosol)
   Genes: cst:CLOST_0588 or gvh:HMPREF9231_1158

58. Bis(5'-Nucleosyl)-Tetraphosphatase (Asymmetrical) (rxn32324_c), EC 3.6.1.17
   GppppG + H2O -> GTP + H+ + GMP  (cytosol)
   Genes: pas:Pars_2202

59. Polyribonucleotide:Phosphate Guanylyltransferase (rxn05844_c), EC 2.7.7.8
   Phosphate -> GDP  (cytosol)
   Genes: gvg:HMPREF0421_20335

60. Polyribonucleotide:Phosphate Adenylyltransferase (rxn05842_c), EC 2.7.7.8
   Phosphate -> ADP  (cytosol)
   Genes: gvg:HMPREF0421_20335

61. 5'-Nucleotidase (rxn31973_c), EC 3.1.3.5
   H2O + AMP -> Phosphate + Adenosine  (cytosol)
   Genes: bih:BIP78_1623

62. 2'-Deoxyadenosine 5'-monophosphate phosphohydrolase (rxn33474_c), EC 3.1.3.5
   H2O + dAMP -> Deoxyadenosine + Phosphate  (cytosol)
   Genes: bih:BIP78_1623

63. APS:ATP adenylyltransferase (rxn35431_c), EC 2.7.7.53
   ATP + APS -> Sulfate + H+ + AppppA  (cytosol)
   Genes: cef:CE0265

64. P1,P4-Bis(5'-Adenosyl)-Tetraphosphate Adenylohydrolase (rxn00133_c), EC 3.6.1.17, 3.6.1.61
   AppppA + H2O <-> ATP + AMP + H+  (cytosol)
   Genes: pas:Pars_2202

65. ADP:ATP adenylyltransferase (rxn35428_c), EC 2.7.7.53
   ATP + ADP -> Phosphate + H+ + AppppA  (cytosol)
   Genes: cef:CE0265

66. Phosphoribosylaminoimidazole-Succinocarboxamide Synthetase (rxn37546_c), EC 6.3.2.6
   ATP + L-Aspartate + 5'-Phosphoribosyl-4-carboxy-5-aminoimidazole -> SAICAR + ADP + Phosphate + 2 H+  (cytosol)
   Genes: gvh:HMPREF9231_0695